One subsystem of AGORA2 Lactobacillus rhamnosus GG ATCC 53103, a genome-scale metabolic model of Lactobacillus rhamnosus GG ATCC 53103, version 2.01: 7 reactions and 16 genes.
Reactions are grouped by the subsystem they have in other AGORA2 strains.

reaction | equation | compartment | EC | gene rule | PMID
ATP synthase (four protons for one ATP) | ADP [cytoplasm] + 4 H+ [extracellular] + phosphate [cytoplasm] → ATP [cytoplasm] + H2O [cytoplasm] + 3 H+ [cytoplasm] | several | 3.6.3.14 | 568703.33.peg.1169 and 568703.33.peg.1171 and 568703.33.peg.1170 and 568703.33.peg.1175 and 568703.33.peg.1173 and 568703.33.peg.1172 and 568703.33.peg.1168 and 568703.33.peg.1176 | -
cytochrome oxidase bd (ubiquinol-8: 2 protons) | 2 H+ [cytoplasm] + 0.5 O2 [cytoplasm] + Ubiquinol-8 [cytoplasm] → H2O [cytoplasm] + 2 H+ [extracellular] + Ubiquinone-8 [cytoplasm] | several | 1.10.3.14 | 568703.3.17_17.peg or 568703.3.18_19.peg or 568703.3.2218_19.peg or 568703.3.2219_17.peg | -
hydrogenase (ubiquinone-8: 2 protons) | Hydrogen [cytoplasm] + 2 H+ [cytoplasm] + Ubiquinone-8 [cytoplasm] → 2 H+ [extracellular] + Ubiquinol-8 [cytoplasm] | several | 1.12.99.6 | 568703.33.peg.17 or 568703.33.peg.2222 | -
NADH dehydrogenase (ubiquinone-8 ) | H+ + NADH + Ubiquinone-8 → NAD+ + Ubiquinol-8 | cytoplasm | 1.6.5.3 | 568703.33.peg.2559 or 568703.33.peg.711 | -
NADH dehydrogenase (demethylmenaquinone-8 & 0 protons) | 2-Demethylmenaquinone 8 + H+ + NADH → 2-Demethylmenaquinol 8 + NAD+ | cytoplasm | 1.6.5.3 | 568703.33.peg.2559 or 568703.33.peg.711 | -
cytochrome oxidase bd (menaquinol-8: 2 protons) | 2 H+ [cytoplasm] + Menaquinol 8 [cytoplasm] + 0.5 O2 [cytoplasm] → H2O [cytoplasm] + 2 H+ [extracellular] + Menaquinone 8 [cytoplasm] | several | 1.10.3.12 | 568703.3.17_17.peg or 568703.3.18_19.peg or 568703.3.2218_19.peg or 568703.3.2219_17.peg | -
NADH dehydrogenase (menaquinone-8 & 0 protons) | H+ + Menaquinone 8 + NADH → Menaquinol 8 + NAD+ | cytoplasm | 1.6.5.3 | 568703.33.peg.2559 or 568703.33.peg.711 | -

Genes: 568703.33.peg.1169, 568703.33.peg.1171, 568703.33.peg.1170, 568703.33.peg.1175, 568703.33.peg.1173, 568703.33.peg.1172, 568703.33.peg.1168, 568703.33.peg.1176, 568703.3.17_17.peg, 568703.3.18_19.peg, 568703.3.2218_19.peg, 568703.3.2219_17.peg, 568703.33.peg.17, 568703.33.peg.2222, 568703.33.peg.2559, 568703.33.peg.711

Subsystem: Respiration